GeneralModel (HelikarLab/COMO): Vitamin E metabolism
Organism: Homo sapiens
5 reactions.

- Gama-Tocopheroxyl Radical + H+ ⇌ (+)-Gama-Tocopherol in the cytoplasm. HMR 6456 (EC 2.6.1.1), no gene assigned.
- Peroxynitrite + H+ + (+)-Gama-Tocopherol → 5-Nitro-Gama-Tocopherol + H2O in the cytoplasm. RE2948, no gene assigned.
- Gama-Tocopheroxyl Radical + Nitrite ⇌ 5-Nitro-Gama-Tocopherol in the cytoplasm. RE2705, no gene assigned.
- Alpha-Tocopheryl Hydroquinone [cytoplasm] + Ubiquinone-10 [mitochondrion] ⇌ Alpha-Tocopheryl Quinone [cytoplasm] + Ubiquinol-10 [mitochondrion]. HMR 6500 (EC 2.6.1.1, 2.6.1.7), no gene assigned.
- Alpha-Tocopheryl Hydroquinone + Ubiquinone-10 ⇌ Alpha-Tocopheryl Quinone + Ubiquinol-10 in the cytoplasm. RE2327 (EC 1.14.99.10), no gene assigned.